One subsystem of blankName (saracardoso/Metabolic_Models), a genome-scale metabolic model of Homo sapiens: 19 reactions and 15 genes.

1. MAR04715, EC 2.7.1.33, 2.7.1.34
   ATP + pantetheine → ADP + H+ + phosphopantetheine  (mitochondria)
   Genes: PANK3 or PANK2 or PANK1 or PANK4
   Evidence: PMID 13163064, 15105273, 15659606 Closed in the default model.

2. MAR04734, EC 2.7.7.3
   ATP + H+ + phosphopantetheine → dephospho-CoA + PPi  (mitochondria)
   Genes: COASY
   Evidence: PMID 11923312, 11994049, 13163064, 15893380

3. MAR04058, EC 2.7.1.24
   ATP + dephospho-CoA → ADP + CoA + H+  (mitochondria)
   Genes: COASY
   Evidence: PMID 11923312, 11994049, 13163064, 15893380

4. MAR04731, EC 2.7.1.33
   (R)-4-phosphopantothenoyl-cysteine + ADP + H+ ⇌ ATP + N-pantothenoylcysteine  (mitochondria)
   Genes: PANK3 or PANK2 or PANK1 or PANK4
   Evidence: PMID 10625688, 13630913, 15105273, 15659606, 16040613

5. MAR04733, EC 4.1.1.36
   (R)-4-phosphopantothenoyl-cysteine + H+ → CO2 + phosphopantetheine  (mitochondria)
   Genes: PPCDC
   Evidence: PMID 11923312, 13630913, 15893380, 4459135, 6061681

6. MAR07731, EC 3.1.3.2
   CoA + H2O → dephospho-CoA + Pi  (lysosome)
   Genes: ACP2

7. MAR03871, EC 2.7.1.24
   ATP + dephospho-CoA → ADP + CoA + H+  (cytosol)
   Genes: COASY
   Evidence: PMID 11923312, 11994049, 13163064, 15893380

8. MAR04498, EC 3.1.4.14
   [ACP] + H2O → apo-[ACP] + H+ + phosphopantetheine  (cytosol)
   Evidence: PMID 220505, 5671058

9. MAR04500, EC 2.7.8.-
   apo-[ACP] + CoA → [ACP] + H+ + PAP  (cytosol)
   Genes: AASDHPPT
   Evidence: PMID 12815048, 4561013

10. MAR04727, EC 2.7.7.3
   ATP + H+ + phosphopantetheine ⇌ dephospho-CoA + PPi  (cytosol)
   Genes: COASY
   Evidence: PMID 11923312, 11994049, 13163064, 15893380

11. MAR04732, EC 3.6.1.9
   dephospho-CoA + H2O → AMP + 2 H+ + phosphopantetheine  (cytosol)
   Genes: ENPP3 or ENPP1
   Evidence: PMID 11579996, 11946484 Closed in the default model.

12. MAR08792
   H2O + phosphopantetheine → pantetheine + Pi  (cytosol)

13. MAR04714, EC 2.7.1.33, 2.7.1.34
   ATP + pantetheine → ADP + H+ + phosphopantetheine  (cytosol)
   Genes: PANK3 or PANK2 or PANK1 or PANK4
   Evidence: PMID 13163064, 15105273, 15659606 Closed in the default model.

14. MAR04717, EC 3.5.1.92
   H2O + pantetheine ⇌ cysteamine + pantothenate  (cytosol)
   Genes: VNN1 or VNN2
   Evidence: PMID 13163064

15. MAR04718, EC 2.7.1.33
   ATP + pantothenate → ADP + D-4-phosphopantothenate + H+  (cytosol)
   Genes: PANK3 or PANK2 or PANK1 or PANK4
   Evidence: PMID 10625688, 11923312, 13630913, 15105273, 15659606, 15893380, 16040613, 17242360, 2995137, 2999132, 4337331, 7084227

16. MAR04723, EC 6.3.2.5
   CTP + cysteine + D-4-phosphopantothenate → (R)-4-phosphopantothenoyl-cysteine + CMP + H+ + PPi  (cytosol)
   Genes: PPCS
   Evidence: PMID 11923312, 12906824, 15893380

17. MAR04725, EC 4.1.1.36
   (R)-4-phosphopantothenoyl-cysteine + H+ → CO2 + phosphopantetheine  (cytosol)
   Genes: PPCDC
   Evidence: PMID 11923312, 13630913, 15893380, 4459135, 6061681

18. MAR04730, EC 2.7.1.33
   (R)-4-phosphopantothenoyl-cysteine + ADP + H+ ⇌ ATP + N-pantothenoylcysteine  (cytosol)
   Genes: PANK3 or PANK2 or PANK1 or PANK4
   Evidence: PMID 10625688, 13630913, 15105273, 15659606, 16040613

19. MAR04716, EC 4.1.1.30
   H+ + N-pantothenoylcysteine → CO2 + pantetheine  (cytosol)
   Genes: GCDH or SYCE2
   Evidence: PMID 13163064 Closed in the default model.

Subsystem: Pantothenate and CoA biosynthesis